AGORA 1.03 Escherichia sp. 4_1_40B: Unassigned
Organism: Escherichia sp. 4_1_40B
5 reactions and 3 genes.

1. Propanoate:CoA ligase (AMP-forming) irreversible (r0318i)
   ATP + H+ + propionate -> Propinol adenylate + Diphosphate  (cytosol)
   Genes: 457401.3.peg.3346

2. Propinol Adenylate:Coa Ligase (AMP-Forming) Ec:6.2.1.17 Ec:6.2.1.1 (r0220)
   Propinol adenylate + CoA <-> AMP + H+ + Propanoyl-CoA  (cytosol)
   Genes: 457401.3.peg.3346

3. ATP:(R)-Glycerate 3-Phosphotransferase Ec:2.7.1.31 (r0339)
   ATP + D-glycerate -> 3-Phospho-D-glycerate + ADP + H+  (cytosol)
   Genes: 457401.3.peg.2148

4. Isocitrate:NADP+ Oxidoreductase (Decarboxylating) Ec:1.1.1.42 (r0422)
   Isocitrate + NADP+ <-> oxalatosuccinate(3-) + H+ + NADPH  (cytosol)
   Genes: 457401.3.peg.1054

5. Oxalosuccinate:NADP+ Oxidoreductase (Decarboxylating) Ec:1.1.1.42 (r0082)
   oxalatosuccinate(3-) + H+ -> 2-Oxoglutarate + CO2  (cytosol)
   Genes: 457401.3.peg.1054